# Fatty acid metabolism - Luteibacter aegosomatissinici
KEGG pathway laeo01212
Organism: Luteibacter aegosomatissinici (Prokaryotes > Bacteria > other Gammaproteobacteria > Luteibacter)
Projected from a reference pathway through KEGG orthologs, so not all of it need apply to this organism.
Only part of this genome's gene assignments is listed here.
Class: Pathway map

Fatty acid biosynthesis, elongation (module M00083, complete in this genome):
1) Acetyl-[acyl-carrier protein] + Malonyl-[acyl-carrier protein] => Acetoacetyl-[acp]. Acetyl-[acyl-carrier protein] + Malonyl-[acyl-carrier protein] <=> Acetoacetyl-[acp] + CO2 + Acyl-carrier protein (R04355, EC 2.3.1.179, 2.3.1.41). Catalysed by 3-oxoacyl-[acyl-carrier-protein] synthase I: L2Y97_01495, L2Y97_15880; 3-oxoacyl-[acyl-carrier-protein] synthase II: fabF (L2Y97_14600), L2Y97_15875.
2) Acetoacetyl-[acp] => (3R)-3-Hydroxybutanoyl-[acyl-carrier protein]. (3R)-3-Hydroxybutanoyl-[acyl-carrier protein] + NADP+ <=> Acetoacetyl-[acp] + NADPH + H+ (R04533, EC 1.1.1.100). Catalysed by 3-oxoacyl-[acyl-carrier protein] reductase: L2Y97_01625, L2Y97_07350, L2Y97_09525, L2Y97_11720, fabG (L2Y97_14610), L2Y97_15660, fabG (L2Y97_15905).
3) (3R)-3-Hydroxybutanoyl-[acyl-carrier protein] => But-2-enoyl-[acyl-carrier protein]. (3R)-3-Hydroxybutanoyl-[acyl-carrier protein] <=> But-2-enoyl-[acyl-carrier protein] + H2O (R04428, EC 4.2.1.59). Catalysed by 3-hydroxyacyl-[acyl-carrier-protein] dehydratase: fabZ (L2Y97_17115).
4) But-2-enoyl-[acyl-carrier protein] => Butyryl-[acp]. Butyryl-[acp] + NAD+ <=> But-2-enoyl-[acyl-carrier protein] + NADH + H+ (R04429, EC 1.3.1.9). Catalysed by enoyl-[acyl-carrier protein] reductase / trans-2-enoyl-CoA reductase (NAD+): L2Y97_14780.
5) Butyryl-[acp] + Malonyl-[acyl-carrier protein] => 3-Oxohexanoyl-[acp]. Butyryl-[acp] + Malonyl-[acyl-carrier protein] <=> 3-Oxohexanoyl-[acp] + CO2 + Acyl-carrier protein (R04952, EC 2.3.1.179, 2.3.1.41). Catalysed by 3-oxoacyl-[acyl-carrier-protein] synthase I: L2Y97_01495, L2Y97_15880; 3-oxoacyl-[acyl-carrier-protein] synthase II: fabF, L2Y97_15875.
6) 3-Oxohexanoyl-[acp] => (3R)-3-Hydroxyhexanoyl-[acyl-carrier protein]. (3R)-3-Hydroxyhexanoyl-[acyl-carrier protein] + NADP+ <=> 3-Oxohexanoyl-[acp] + NADPH + H+ (R04953, EC 1.1.1.100). Catalysed by 3-oxoacyl-[acyl-carrier protein] reductase: L2Y97_01625, L2Y97_07350, L2Y97_09525, L2Y97_11720, fabG, L2Y97_15660.
7) (3R)-3-Hydroxyhexanoyl-[acyl-carrier protein] => trans-Hex-2-enoyl-[acp]. (3R)-3-Hydroxyhexanoyl-[acyl-carrier protein] <=> trans-Hex-2-enoyl-[acp] + H2O (R04954, EC 4.2.1.59). Catalysed by 3-hydroxyacyl-[acyl-carrier-protein] dehydratase: fabZ.
8) trans-Hex-2-enoyl-[acp] => Hexanoyl-[acp]. Hexanoyl-[acp] + NAD+ <=> trans-Hex-2-enoyl-[acp] + NADH + H+ (R04955, EC 1.3.1.9). Catalysed by enoyl-[acyl-carrier protein] reductase / trans-2-enoyl-CoA reductase (NAD+): L2Y97_14780.
9) Hexanoyl-[acp] + Malonyl-[acyl-carrier protein] => 3-Oxooctanoyl-[acp]. Hexanoyl-[acp] + Malonyl-[acyl-carrier protein] <=> 3-Oxooctanoyl-[acp] + CO2 + Acyl-carrier protein (R04957, EC 2.3.1.179, 2.3.1.41). Catalysed by 3-oxoacyl-[acyl-carrier-protein] synthase I: L2Y97_01495, L2Y97_15880; 3-oxoacyl-[acyl-carrier-protein] synthase II: fabF, L2Y97_15875.
10) 3-Oxooctanoyl-[acp] => (3R)-3-Hydroxyoctanoyl-[acyl-carrier protein]. (3R)-3-Hydroxyoctanoyl-[acyl-carrier protein] + NADP+ <=> 3-Oxooctanoyl-[acp] + NADPH + H+ (R04536, EC 1.1.1.100). Catalysed by 3-oxoacyl-[acyl-carrier protein] reductase: L2Y97_01625, L2Y97_07350, L2Y97_09525, L2Y97_11720, fabG, L2Y97_15660.
11) (3R)-3-Hydroxyoctanoyl-[acyl-carrier protein] => trans-Oct-2-enoyl-[acp]. (3R)-3-Hydroxyoctanoyl-[acyl-carrier protein] <=> trans-Oct-2-enoyl-[acp] + H2O (R04537, EC 4.2.1.59). Catalysed by 3-hydroxyacyl-[acyl-carrier-protein] dehydratase: fabZ.
12) trans-Oct-2-enoyl-[acp] => Octanoyl-[acp]. Octanoyl-[acp] + NAD+ <=> trans-Oct-2-enoyl-[acp] + NADH + H+ (R04958, EC 1.3.1.9). Catalysed by enoyl-[acyl-carrier protein] reductase / trans-2-enoyl-CoA reductase (NAD+): L2Y97_14780.
13) Octanoyl-[acp] + Malonyl-[acyl-carrier protein] => 3-Oxodecanoyl-[acp]. Octanoyl-[acp] + Malonyl-[acyl-carrier protein] <=> 3-Oxodecanoyl-[acp] + CO2 + Acyl-carrier protein (R04960, EC 2.3.1.179, 2.3.1.41). Catalysed by 3-oxoacyl-[acyl-carrier-protein] synthase I: L2Y97_01495, L2Y97_15880; 3-oxoacyl-[acyl-carrier-protein] synthase II: fabF, L2Y97_15875.
14) 3-Oxodecanoyl-[acp] => (3R)-3-Hydroxydecanoyl-[acyl-carrier protein]. (3R)-3-Hydroxydecanoyl-[acyl-carrier protein] + NADP+ <=> 3-Oxodecanoyl-[acp] + NADPH (R04534, EC 1.1.1.100). Catalysed by 3-oxoacyl-[acyl-carrier protein] reductase: L2Y97_01625, L2Y97_07350, L2Y97_09525, L2Y97_11720, fabG, L2Y97_15660.
15) (3R)-3-Hydroxydecanoyl-[acyl-carrier protein] => trans-Dec-2-enoyl-[acp]. (3R)-3-Hydroxydecanoyl-[acyl-carrier protein] <=> trans-Dec-2-enoyl-[acp] + H2O (R04535, EC 4.2.1.59). Catalysed by 3-hydroxyacyl-[acyl-carrier-protein] dehydratase: fabZ.
16) trans-Dec-2-enoyl-[acp] => Decanoyl-[acp]. Decanoyl-[acp] + NAD+ <=> trans-Dec-2-enoyl-[acp] + NADH + H+ (R04961, EC 1.3.1.9). Catalysed by enoyl-[acyl-carrier protein] reductase / trans-2-enoyl-CoA reductase (NAD+): L2Y97_14780.
17) Decanoyl-[acp] + Malonyl-[acyl-carrier protein] => 3-Oxododecanoyl-[acp]. Decanoyl-[acp] + Malonyl-[acyl-carrier protein] <=> 3-Oxododecanoyl-[acp] + CO2 + Acyl-carrier protein (R04963, EC 2.3.1.179, 2.3.1.41). Catalysed by 3-oxoacyl-[acyl-carrier-protein] synthase I: L2Y97_01495, L2Y97_15880; 3-oxoacyl-[acyl-carrier-protein] synthase II: fabF, L2Y97_15875.
18) 3-Oxododecanoyl-[acp] => (3R)-3-Hydroxydodecanoyl-[acyl-carrier protein]. (3R)-3-Hydroxydodecanoyl-[acyl-carrier protein] + NADP+ <=> 3-Oxododecanoyl-[acp] + NADPH + H+ (R04964, EC 1.1.1.100). Catalysed by 3-oxoacyl-[acyl-carrier protein] reductase: L2Y97_01625, L2Y97_07350, L2Y97_09525, L2Y97_11720, fabG, L2Y97_15660.
19) (3R)-3-Hydroxydodecanoyl-[acyl-carrier protein] => trans-Dodec-2-enoyl-[acp]. (3R)-3-Hydroxydodecanoyl-[acyl-carrier protein] <=> trans-Dodec-2-enoyl-[acp] + H2O (R04965, EC 4.2.1.59). Catalysed by 3-hydroxyacyl-[acyl-carrier-protein] dehydratase: fabZ.
20) trans-Dodec-2-enoyl-[acp] => Dodecanoyl-[acyl-carrier protein]. Dodecanoyl-[acyl-carrier protein] + NAD+ <=> trans-Dodec-2-enoyl-[acp] + NADH + H+ (R04724, EC 1.3.1.9). Catalysed by enoyl-[acyl-carrier protein] reductase / trans-2-enoyl-CoA reductase (NAD+): L2Y97_14780.
21) Dodecanoyl-[acyl-carrier protein] + Malonyl-[acyl-carrier protein] => 3-Oxotetradecanoyl-[acp]. Dodecanoyl-[acyl-carrier protein] + Malonyl-[acyl-carrier protein] <=> 3-Oxotetradecanoyl-[acp] + CO2 + Acyl-carrier protein (R04726, EC 2.3.1.179, 2.3.1.41). Catalysed by 3-oxoacyl-[acyl-carrier-protein] synthase I: L2Y97_01495, L2Y97_15880; 3-oxoacyl-[acyl-carrier-protein] synthase II: fabF, L2Y97_15875.
22) 3-Oxotetradecanoyl-[acp] => (3R)-3-Hydroxytetradecanoyl-[acyl-carrier protein]. (3R)-3-Hydroxytetradecanoyl-[acyl-carrier protein] + NADP+ <=> 3-Oxotetradecanoyl-[acp] + NADPH + H+ (R04566, EC 1.1.1.100). Catalysed by 3-oxoacyl-[acyl-carrier protein] reductase: L2Y97_01625, L2Y97_07350, L2Y97_09525, L2Y97_11720, fabG, L2Y97_15660.
23) (3R)-3-Hydroxytetradecanoyl-[acyl-carrier protein] => trans-Tetradec-2-enoyl-[acp]. (3R)-3-Hydroxytetradecanoyl-[acyl-carrier protein] <=> trans-Tetradec-2-enoyl-[acp] + H2O (R04568, EC 4.2.1.59). Catalysed by 3-hydroxyacyl-[acyl-carrier-protein] dehydratase: fabZ.
24) trans-Tetradec-2-enoyl-[acp] => Tetradecanoyl-[acp]. Tetradecanoyl-[acp] + NAD+ <=> trans-Tetradec-2-enoyl-[acp] + NADH + H+ (R04966, EC 1.3.1.9). Catalysed by enoyl-[acyl-carrier protein] reductase / trans-2-enoyl-CoA reductase (NAD+): L2Y97_14780.
25) Tetradecanoyl-[acp] + Malonyl-[acyl-carrier protein] => 3-Oxohexadecanoyl-[acp]. Tetradecanoyl-[acp] + Malonyl-[acyl-carrier protein] <=> 3-Oxohexadecanoyl-[acp] + CO2 + Acyl-carrier protein (R04968, EC 2.3.1.179, 2.3.1.41). Catalysed by 3-oxoacyl-[acyl-carrier-protein] synthase I: L2Y97_01495, L2Y97_15880; 3-oxoacyl-[acyl-carrier-protein] synthase II: fabF, L2Y97_15875.
26) 3-Oxohexadecanoyl-[acp] => (3R)-3-Hydroxypalmitoyl-[acyl-carrier protein]. (3R)-3-Hydroxypalmitoyl-[acyl-carrier protein] + NADP+ <=> 3-Oxohexadecanoyl-[acp] + NADPH + H+ (R04543, EC 1.1.1.100). Catalysed by 3-oxoacyl-[acyl-carrier protein] reductase: L2Y97_01625, L2Y97_07350, L2Y97_09525, L2Y97_11720, fabG, L2Y97_15660.
27) (3R)-3-Hydroxypalmitoyl-[acyl-carrier protein] => trans-Hexadec-2-enoyl-[acp]. (3R)-3-Hydroxypalmitoyl-[acyl-carrier protein] <=> trans-Hexadec-2-enoyl-[acp] + H2O (R04544, EC 4.2.1.59). Catalysed by 3-hydroxyacyl-[acyl-carrier-protein] dehydratase: fabZ.
28) trans-Hexadec-2-enoyl-[acp] => Hexadecanoyl-[acp]. Hexadecanoyl-[acp] + NAD+ <=> trans-Hexadec-2-enoyl-[acp] + NADH + H+ (R04969, EC 1.3.1.9). Catalysed by enoyl-[acyl-carrier protein] reductase / trans-2-enoyl-CoA reductase (NAD+): L2Y97_14780.

beta-Oxidation (module M00087, complete in this genome):
1) Palmitoyl-CoA => trans-Hexadec-2-enoyl-CoA. Reaction R01279.
2) trans-Hexadec-2-enoyl-CoA <=> (S)-3-Hydroxyhexadecanoyl-CoA. (S)-3-Hydroxyhexadecanoyl-CoA <=> trans-Hexadec-2-enoyl-CoA + H2O (R04738, EC 4.2.1.17). Catalysed by 3-hydroxyacyl-CoA dehydrogenase / enoyl-CoA hydratase / 3-hydroxybutyryl-CoA epimerase: L2Y97_09130.
3) (S)-3-Hydroxyhexadecanoyl-CoA <=> 3-Oxopalmitoyl-CoA. (S)-3-Hydroxyhexadecanoyl-CoA + NAD+ <=> 3-Oxopalmitoyl-CoA + NADH + H+ (R04737, EC 1.1.1.35). Catalysed by 3-hydroxyacyl-CoA dehydrogenase / enoyl-CoA hydratase / 3-hydroxybutyryl-CoA epimerase: L2Y97_09130.
4) 3-Oxopalmitoyl-CoA <=> Tetradecanoyl-CoA + Acetyl-CoA. Reaction R03991.
5) Tetradecanoyl-CoA => trans-Tetradec-2-enoyl-CoA. Reaction R03990.
6) trans-Tetradec-2-enoyl-CoA <=> (S)-3-Hydroxytetradecanoyl-CoA. (S)-3-Hydroxytetradecanoyl-CoA <=> trans-Tetradec-2-enoyl-CoA + H2O (R04740, EC 4.2.1.17). Catalysed by 3-hydroxyacyl-CoA dehydrogenase / enoyl-CoA hydratase / 3-hydroxybutyryl-CoA epimerase: L2Y97_09130.
7) (S)-3-Hydroxytetradecanoyl-CoA <=> 3-Oxotetradecanoyl-CoA. (S)-3-Hydroxytetradecanoyl-CoA + NAD+ <=> 3-Oxotetradecanoyl-CoA + NADH (R04739, EC 1.1.1.35). Catalysed by 3-hydroxyacyl-CoA dehydrogenase / enoyl-CoA hydratase / 3-hydroxybutyryl-CoA epimerase: L2Y97_09130.
8) 3-Oxotetradecanoyl-CoA <=> Lauroyl-CoA + Acetyl-CoA. Reaction R03858.
9) Lauroyl-CoA => 2-trans-Dodecenoyl-CoA. Reaction R03857.
10) 2-trans-Dodecenoyl-CoA <=> (S)-3-Hydroxydodecanoyl-CoA. (S)-3-Hydroxydodecanoyl-CoA <=> 2-trans-Dodecenoyl-CoA + H2O (R04170, EC 4.2.1.17). Catalysed by 3-hydroxyacyl-CoA dehydrogenase / enoyl-CoA hydratase / 3-hydroxybutyryl-CoA epimerase: L2Y97_09130.
11) (S)-3-Hydroxydodecanoyl-CoA <=> 3-Oxododecanoyl-CoA. (S)-3-Hydroxydodecanoyl-CoA + NAD+ <=> 3-Oxododecanoyl-CoA + NADH + H+ (R04741, EC 1.1.1.35). Catalysed by 3-hydroxyacyl-CoA dehydrogenase / enoyl-CoA hydratase / 3-hydroxybutyryl-CoA epimerase: L2Y97_09130.
12) 3-Oxododecanoyl-CoA <=> Decanoyl-CoA + Acetyl-CoA. Reaction R04742.
13) Decanoyl-CoA => trans-Dec-2-enoyl-CoA. Reaction R04754.
14) trans-Dec-2-enoyl-CoA <=> (S)-Hydroxydecanoyl-CoA. (S)-Hydroxydecanoyl-CoA <=> trans-Dec-2-enoyl-CoA + H2O (R04744, EC 4.2.1.17). Catalysed by 3-hydroxyacyl-CoA dehydrogenase / enoyl-CoA hydratase / 3-hydroxybutyryl-CoA epimerase: L2Y97_09130.
15) (S)-Hydroxydecanoyl-CoA <=> 3-Oxodecanoyl-CoA. Reaction R04743.
16) 3-Oxodecanoyl-CoA <=> Octanoyl-CoA + Acetyl-CoA. Reaction R03778.
17) Octanoyl-CoA => trans-Oct-2-enoyl-CoA. Reaction R03777.
18) trans-Oct-2-enoyl-CoA <=> (S)-3-Hydroxyoctanoyl-CoA. (S)-3-Hydroxyoctanoyl-CoA <=> trans-Oct-2-enoyl-CoA + H2O (R04746, EC 4.2.1.17). Catalysed by 3-hydroxyacyl-CoA dehydrogenase / enoyl-CoA hydratase / 3-hydroxybutyryl-CoA epimerase: L2Y97_09130.
19) (S)-3-Hydroxyoctanoyl-CoA <=> 3-Oxooctanoyl-CoA. (S)-3-Hydroxyoctanoyl-CoA + NAD+ <=> 3-Oxooctanoyl-CoA + NADH + H+ (R04745, EC 1.1.1.35). Catalysed by 3-hydroxyacyl-CoA dehydrogenase / enoyl-CoA hydratase / 3-hydroxybutyryl-CoA epimerase: L2Y97_09130.
20) 3-Oxooctanoyl-CoA <=> Hexanoyl-CoA + Acetyl-CoA. Reaction R04747.
21) Hexanoyl-CoA => trans-Hex-2-enoyl-CoA. Reaction R04751.
22) trans-Hex-2-enoyl-CoA <=> (S)-Hydroxyhexanoyl-CoA. (S)-Hydroxyhexanoyl-CoA <=> trans-Hex-2-enoyl-CoA + H2O (R04749, EC 4.2.1.17). Catalysed by 3-hydroxyacyl-CoA dehydrogenase / enoyl-CoA hydratase / 3-hydroxybutyryl-CoA epimerase: L2Y97_09130.
23) (S)-Hydroxyhexanoyl-CoA <=> 3-Oxohexanoyl-CoA. (S)-Hydroxyhexanoyl-CoA + NAD+ <=> 3-Oxohexanoyl-CoA + NADH + H+ (R04748, EC 1.1.1.35). Catalysed by 3-hydroxyacyl-CoA dehydrogenase / enoyl-CoA hydratase / 3-hydroxybutyryl-CoA epimerase: L2Y97_09130.
24) 3-Oxohexanoyl-CoA <=> Butanoyl-CoA + Acetyl-CoA. Acetyl-CoA + Butanoyl-CoA <=> CoA + 3-Oxohexanoyl-CoA (R01177, EC 2.3.1.9). Catalysed by acetyl-CoA C-acetyltransferase: L2Y97_21155.
25) Butanoyl-CoA <=> Crotonoyl-CoA. Reaction R01175.
26) Crotonoyl-CoA <=> (S)-3-Hydroxybutanoyl-CoA. (S)-3-Hydroxybutanoyl-CoA <=> Crotonoyl-CoA + H2O (R03026, EC 4.2.1.17). Catalysed by 3-hydroxyacyl-CoA dehydrogenase / enoyl-CoA hydratase / 3-hydroxybutyryl-CoA epimerase: L2Y97_09130.
27) (S)-3-Hydroxybutanoyl-CoA <=> Acetoacetyl-CoA. (S)-3-Hydroxybutanoyl-CoA + NAD+ <=> Acetoacetyl-CoA + NADH + H+ (R01975, EC 1.1.1.35). Catalysed by 3-hydroxyacyl-CoA dehydrogenase / enoyl-CoA hydratase / 3-hydroxybutyryl-CoA epimerase: L2Y97_09130.
28) Acetoacetyl-CoA <=> Acetyl-CoA. 2 Acetyl-CoA <=> CoA + Acetoacetyl-CoA (R00238, EC 2.3.1.9). Catalysed by acetyl-CoA C-acetyltransferase: L2Y97_21155.

Fatty acid biosynthesis, initiation (module M00082, partly present):
1) Acetyl-CoA => Malonyl-CoA. ATP + Acetyl-CoA + HCO3- <=> ADP + Orthophosphate + Malonyl-CoA (R00742, EC 6.4.1.2). Catalysed by acetyl-CoA carboxylase, biotin carboxylase subunit: accC (L2Y97_02735); acetyl-CoA carboxylase carboxyl transferase subunit alpha: L2Y97_05770; acetyl-CoA carboxylase carboxyl transferase subunit beta: accD (L2Y97_08535); acetyl-CoA carboxylase biotin carboxyl carrier protein: accB (L2Y97_02740).
2) Malonyl-CoA => Malonyl-[acyl-carrier protein]. Malonyl-CoA + Acyl-carrier protein <=> CoA + Malonyl-[acyl-carrier protein] (R01626, EC 2.3.1.39). Catalysed by [acyl-carrier-protein] S-malonyltransferase: fabD (L2Y97_14615).
3) From the substrate of step 1: Acetyl-CoA => Acetyl-[acyl-carrier protein]. Reaction R01624.
4) Acetyl-[acyl-carrier protein] + Malonyl-[acyl-carrier protein] => Acetoacetyl-[acp]. Reaction R04355 (L2Y97_01495, L2Y97_15880, fabF, L2Y97_15875), as in step 1 of module M00083.

Further reactions:
* Hexadecanoic acid => Palmitoyl-CoA. ATP + Hexadecanoic acid + CoA <=> AMP + Palmitoyl-CoA + Diphosphate (R01280, EC 6.2.1.3). Catalysed by long-chain-fatty-acid---CoA ligase: L2Y97_07045.
* Hexadecanoyl-[acp] => 3-Oxostearoyl-[acp]. Hexadecanoyl-[acp] + Malonyl-[acyl-carrier protein] <=> 3-Oxostearoyl-[acp] + Acyl-carrier protein + CO2 (R07762, EC 2.3.1.179, 2.3.1.41). Catalysed by 3-oxoacyl-[acyl-carrier-protein] synthase I: L2Y97_01495, L2Y97_15880; 3-oxoacyl-[acyl-carrier-protein] synthase II: fabF, L2Y97_15875.
* 3-Oxostearoyl-[acp] => (3R)-3-Hydroxyoctadecanoyl-[acyl-carrier protein]. 3-Oxostearoyl-[acp] + NADPH + H+ <=> (3R)-3-Hydroxyoctadecanoyl-[acyl-carrier protein] + NADP+ (R07763, EC 1.1.1.100). Catalysed by 3-oxoacyl-[acyl-carrier protein] reductase: L2Y97_01625, L2Y97_07350, L2Y97_09525, L2Y97_11720, fabG, L2Y97_15660.
* (3R)-3-Hydroxyoctadecanoyl-[acyl-carrier protein] => (2E)-Octadecenoyl-[acp]. (3R)-3-Hydroxyoctadecanoyl-[acyl-carrier protein] <=> (2E)-Octadecenoyl-[acp] + H2O (R07764, EC 2.3.1.-, 4.2.1.-). Catalysed by 3-hydroxyacyl-[acyl-carrier-protein] dehydratase: fabZ.

Modules complete in this genome:
* beta-Oxidation, acyl-CoA synthesis (M00086)
* Fatty acid biosynthesis, elongation (M00083)
* beta-Oxidation (M00087)
